b3708_del (aarthi31/MetQuest-OLD): Pyruvate metabolism
Organism: Escherichia coli str. K-12 substr. MG1655
9 reactions and 36 genes.
The model file names no subsystems; reactions are grouped by the subsystem or pathway that their identifiers have in BiGG, VMH, KEGG or MetaCyc, so a group may be only a fragment of its pathway.

1. acetate kinase, EC 2.7.2.1, 2.7.2.15
   Acetate + ATP <-> Acetyl phosphate + ADP  (cytosol)
   Genes: tdcD [b3115] or ackA [b2296] or purT [b1849]

2. phosphotransacetylase, EC 2.3.1.8
   Acetyl CoA + Phosphate <-> Acetyl phosphate + CoA  (cytosol)
   Genes: pta [b2297] or eutD [b2458]

3. acetyl CoA synthetase, EC 6.2.1.1
   Acetate + ATP + CoA -> Acetyl CoA + AMP + Diphosphate  (cytosol)
   Genes: acs [b4069]

4. acetaldehyde dehydrogenase acetylating, EC 1.2.1.10
   Acetaldehyde + CoA + NAD+ <-> Acetyl CoA + H + Nicotinamide adenine dinucleotide reduced  (cytosol)
   Genes: mhpF [b0351] or adhE [b1241]

5. alcohol dehydrogenase ethanol, EC 1.1.1.1, 1.1.1.71
   Ethanol + NAD+ <-> Acetaldehyde + H + Nicotinamide adenine dinucleotide reduced  (cytosol)
   Genes: frmA [b0356] or adhP [b1478] or adhE [b1241]

6. D lactate dehydrogenase, EC 1.1.1.28
   D Lactate + NAD+ <-> H + Nicotinamide adenine dinucleotide reduced + Pyruvate  (cytosol)
   Genes: dld [b2133] or ldhA [b1380]

7. pyruvate formate lyase, EC 2.3.1.54
   CoA + Pyruvate -> Acetyl CoA + Formate  (cytosol)
   Genes: ((pflA [b0902] and pflB [b0903]) and grcA [b2579]) or (pflA [b0902] and pflB [b0903]) or (pflA [b0902] and tdcE [b3114]) or (pflD [b3951] and pflC [b3952])

8. Formate hydrogen lyase
   Formate + H -> CO2 + H2  (cytosol)
   Genes: (fdhF [b4079] and (hyfA [b2481] and hyfB [b2482] and hyfC [b2483] and hyfD [b2484] and hyfE [b2485] and hyfF [b2486] and hyfG [b2487] and hyfH [b2488] and hyfI [b2489] and hyfJ [b2490])) or (fdhF [b4079] and (hycG [b2719] and hycF [b2720] and hycE [b2721] and hycD [b2722] and hycC [b2723] and hycB [b2724])) Closed in the default model.

9. oxaloacetate decarboxylase, EC 1.1.1.38, 1.1.1.40, 4.1.1.3
   H + Oxaloacetate -> CO2 + Pyruvate  (cytosol)
   Genes: eda [b1850]